Thiamine metabolism in Staphylococcus aureus subsp aureus VRS6
Subsystem of AGORA2 Staphylococcus aureus subsp aureus VRS6, a genome-scale metabolic model of Staphylococcus aureus subsp aureus VRS6, version 2.01. It holds 12 reactions and 9 genes.

- 5-amino-1-(5-phospho-D-ribosyl)imidazole + H2O => 4-Amino-5-hydroxymethyl-2-methylpyrimidine + glycolaldehyde + 0.5 O2 + phosphate in the cytosol. 4-amino-5-hydroxymethyl-2-methylpyrimidine synthetase, no gene assigned.
- 4-Amino-5-hydroxymethyl-2-methylpyrimidine + ATP => 4-Amino-2-methyl-5-phosphomethylpyrimidine + ADP + H+ in the cytosol. hydroxymethylpyrimidine kinase (ATP) (EC 2.7.1.49), encoded by MQK_RS15375.
- 4-Amino-2-methyl-5-phosphomethylpyrimidine + ATP => 2-Methyl-4-amino-5-hydroxymethylpyrimidine diphosphate + ADP in the cytosol. phosphomethylpyrimidine kinase (EC 2.7.4.7), encoded by 1116219.3.1951_18.peg.
- 2-Methyl-4-amino-5-hydroxymethylpyrimidine diphosphate + 4-Methyl-5-(2-phosphoethyl)-thiazole + H+ => Diphosphate + Thiamin monophosphate in the cytosol. thiamine-phosphate diphosphorylase (EC 2.5.1.3), encoded by MQK_RS15365.
- H2O + Thiamin monophosphate => phosphate + Thiamin in the cytosol. Thiamin Phosphatase (EC 3.1.3.1, 3.1.3.100, 3.1.3.2), no gene assigned.
- ATP + Thiamin => AMP + H+ + Thiamine diphosphate in the cytosol. Thiamin Pyrophosphokinase (Ec 2.7.6.2), encoded by MQK_RS10820.
- H2O + Thiamin => 4-Amino-5-hydroxymethyl-2-methylpyrimidine + 4-Methyl-5-(2-hydroxyethyl)-thiazole + H+ in the cytosol. thiaminase (EC 3.5.99.2), encoded by MQK_RS15380.
- 4-Methyl-5-(2-hydroxyethyl)-thiazole + ATP => 4-Methyl-5-(2-phosphoethyl)-thiazole + ADP + H+ in the cytosol. hydroxyethylthiazole kinase (EC 2.7.1.50), encoded by MQK_RS15370.
- 2-Methyl-4-amino-5-hydroxymethylpyrimidine diphosphate + 4-Methyl-5-[2-(phosphonooxy)ethyl]-1,3-thiazole-2-carboxylate + 2 H+ <=> CO2 + Diphosphate + Thiamin monophosphate in the cytosol. Thiamine-phosphate diphosphorylase, encoded by 1116219.3.1949_5.peg.
- 5-amino-1-(5-phospho-D-ribosyl)imidazole + H2O + NAD+ => 4-Amino-2-methyl-5-phosphomethylpyrimidine + 2 Formate + 3 H+ + NADH in the cytosol. 4-amino-2-methyl-5-phosphomethylpyrimidine synthetase, no gene assigned.
- Adenylyl-[ThiS protein] + S-sulfanylcysteine-[IscS protein] + NADPH <=> AMP + HS-[IscS protein] + NADP+ + Thiocarboxy-[ThiS protein] in the cytosol. tRNA uracil 4-sulfurtransferase, encoded by 1116219.3.1561_21.peg.
- ATP + L-cysteine + 1-deoxy-D-xylulose 5-phosphate + L-tyrosine => 4-Hydroxy-benzyl alcohol + 4-Methyl-5-(2-phosphoethyl)-thiazole + L-alanine + AMP + CO2 + H2O + H+ + Diphosphate in the cytosol. thiazole phosphate synthesis, encoded by unknown gene and MQK_RS12950 and unknown genes.